One subsystem of 46867.0 (lanl/friendlyNets), a genome-scale metabolic model of Clostridium chauvoei: 5 reactions and 3 genes.
The model file names no subsystems; reactions are grouped by the subsystem or pathway that their identifiers have in BiGG, VMH, KEGG or MetaCyc, so a group may be only a fragment of its pathway.

- Glycerophosphocholine + H2O => Choline + H+ + Glycerol-3-phosphate in the cytosol. sn-Glycero-3-phosphocholine glycerophosphohydrolase (EC 3.1.4.2, 3.1.4.46), encoded by BTM20_RS04320 or BTM20_RS11210.
- NADP + Glycerol-3-phosphate <=> Glycerone-phosphate + NADPH + H+ in the cytosol. sn-Glycerol-3-phosphate:NADP+ 2-oxidoreductase (EC 1.1.1.94), encoded by BTM20_RS06505.
- NAD + Glycerol-3-phosphate <=> NADH + H+ + Glycerone-phosphate in the cytosol. sn-Glycerol-3-phosphate:NAD+ 2-oxidoreductase (EC 1.1.1.8, 1.1.1.94), encoded by BTM20_RS06505.
- CTP + Glycerol-3-phosphate => PPi + CDPglycerol in the cytosol. CTP:sn-glycerol-3-phosphate cytidylyltransferase (EC 2.7.7.39), no gene assigned.
- H2O + Glycerophosphoethanolamine => Aminoethanol + H+ + Glycerol-3-phosphate in the cytosol. sn-Glycero-3-phosphoethanolamine glycerophosphohydrolase (EC 3.1.4.2, 3.1.4.46), encoded by BTM20_RS04320 or BTM20_RS11210.

Subsystem: Glycerophospholipid metabolism